# Carbon metabolism - Alkalihalobacillus sp. LMS39
KEGG pathway alkl01200
Organism: Alkalihalobacillus sp. LMS39 (Prokaryotes > Bacteria > Bacilli > Alkalihalobacillus)
Projected from a reference pathway through KEGG orthologs, so not all of it need apply to this organism.
Class: Pathway map

Carbon metabolism is the most basic aspect of life. This map presents an overall view of central carbon metabolism, where the number of carbons is shown for each compound denoted by a circle, excluding a cofactor (CoA, CoM, THF, or THMPT) that is replaced by an asterisk. The map contains carbon utilization pathways of glycolysis (map00010), pentose phosphate pathway (map00030), and citrate cycle (map00020), and six known carbon fixation pathways (map00710 and map00720) as well as some pathways of methane metabolism (map00680). The six carbon fixation pathways are: (1) reductive pentose phosphate cycle (Calvin cycle) in plants and cyanobacteria that perform oxygenic photosynthesis, (2) reductive citrate cycle in photosynthetic green sulfur bacteria and some chemolithoautotrophs, (3) 3-hydroxypropionate bi-cycle in photosynthetic green nonsulfur bacteria, two variants of 4-hydroxybutyrate pathways in Crenarchaeota called (4) hydroxypropionate-hydroxybutyrate cycle and (5) dicarboxylate-hydroxybutyrate cycle, and (6) reductive acetyl-CoA pathway in methanogenic bacteria.

Pentose phosphate pathway (Pentose phosphate cycle) (module M00004, complete in this genome)
Step 1: beta-D-Glucose 6-phosphate => D-Glucono-1,5-lactone 6-phosphate. beta-D-Glucose 6-phosphate + NADP+ <=> D-Glucono-1,5-lactone 6-phosphate + NADPH + H+ (R02736, EC 1.1.1.363, 1.1.1.49). Catalysed by glucose-6-phosphate 1-dehydrogenase: zwf (MM271_12275). Alternatively: beta-D-Glucose 6-phosphate + NAD+ <=> D-Glucono-1,5-lactone 6-phosphate + NADH + H+ (R10907, EC 1.1.1.363). Catalysed by glucose-6-phosphate 1-dehydrogenase: zwf.
Step 2: D-Glucono-1,5-lactone 6-phosphate => 6-Phospho-D-gluconate. D-Glucono-1,5-lactone 6-phosphate + H2O <=> 6-Phospho-D-gluconate (R02035, EC 3.1.1.31). Catalysed by 6-phosphogluconolactonase: MM271_13160.
Step 3: 6-Phospho-D-gluconate => D-Ribulose 5-phosphate. 6-Phospho-D-gluconate + NADP+ <=> D-Ribulose 5-phosphate + CO2 + NADPH + H+ (R01528, EC 1.1.1.44). Catalysed by 6-phosphogluconate dehydrogenase: gndA (MM271_12285). Alternatively: 6-Phospho-D-gluconate + NAD+ <=> D-Ribulose 5-phosphate + CO2 + NADH + H+ (R10221, EC 1.1.1.343). Catalysed by 6-phosphogluconate dehydrogenase: gndA.
Step 4: D-Ribulose 5-phosphate <=> D-Xylulose 5-phosphate (R01529, EC 5.1.3.1). Catalysed by ribulose-phosphate 3-epimerase: rpe (MM271_16885).
Step 5: From the product of step 3: D-Ribulose 5-phosphate <=> D-Ribose 5-phosphate. D-Ribose 5-phosphate <=> D-Ribulose 5-phosphate (R01056, EC 5.3.1.6). Catalysed by ribose 5-phosphate isomerase B: rpiB (MM271_22720).
Step 6: D-Ribose 5-phosphate + D-Xylulose 5-phosphate <=> Sedoheptulose 7-phosphate + D-Glyceraldehyde 3-phosphate. Sedoheptulose 7-phosphate + D-Glyceraldehyde 3-phosphate <=> D-Ribose 5-phosphate + D-Xylulose 5-phosphate (R01641, EC 2.2.1.1). Catalysed by transketolase: tkt (MM271_02285), tkt (MM271_16155), tkt (MM271_17720).
Step 7: Sedoheptulose 7-phosphate + D-Glyceraldehyde 3-phosphate <=> D-Erythrose 4-phosphate + D-Fructose 6-phosphate (R08575, EC 2.2.1.2). Catalysed by transaldolase: fsa (MM271_17725), fsa (MM271_22825).
Step 8: D-Erythrose 4-phosphate + D-Xylulose 5-phosphate <=> D-Fructose 6-phosphate + D-Glyceraldehyde 3-phosphate. D-Fructose 6-phosphate + D-Glyceraldehyde 3-phosphate <=> D-Erythrose 4-phosphate + D-Xylulose 5-phosphate (R01067, EC 2.2.1.1). Catalysed by transketolase: tkt.
Step 9: D-Fructose 6-phosphate <=> alpha-D-Glucose 6-phosphate. alpha-D-Glucose 6-phosphate <=> D-Fructose 6-phosphate (R13199, EC 5.3.1.9). Catalysed by glucose-6-phosphate isomerase: MM271_20945.
Step 10: alpha-D-Glucose 6-phosphate <=> beta-D-Glucose 6-phosphate (R02739, EC 5.3.1.9). Catalysed by glucose-6-phosphate isomerase: MM271_20945.

Glycolysis (Embden-Meyerhof pathway), glucose => pyruvate (module M00001, complete in this genome)
Step 1: alpha-D-Glucose => alpha-D-Glucose 6-phosphate. ATP + alpha-D-Glucose <=> ADP + alpha-D-Glucose 6-phosphate (R01786, EC 2.7.1.2). Catalysed by glucokinase: MM271_09085, MM271_20570.
Step 2: alpha-D-Glucose 6-phosphate <=> D-Fructose 6-phosphate. Reaction R13199 (MM271_20945), as in step 9 of module M00004.
Step 3: D-Fructose 6-phosphate => D-Fructose 1,6-bisphosphate. ATP + D-Fructose 6-phosphate <=> ADP + D-Fructose 1,6-bisphosphate (R00756, EC 2.7.1.11). Catalysed by 6-phosphofructokinase 1: pfkA (MM271_19870).
Step 4: D-Fructose 1,6-bisphosphate <=> Glycerone phosphate + D-Glyceraldehyde 3-phosphate (R01068, EC 4.1.2.13). Catalysed by fructose-bisphosphate aldolase, class II: MM271_22830.
Step 5: Glycerone phosphate <=> D-Glyceraldehyde 3-phosphate. D-Glyceraldehyde 3-phosphate <=> Glycerone phosphate (R01015, EC 5.3.1.1). Catalysed by triosephosphate isomerase (TIM): tpiA (MM271_21565).
Step 6: D-Glyceraldehyde 3-phosphate <=> 3-Phospho-D-glyceroyl phosphate. D-Glyceraldehyde 3-phosphate + Orthophosphate + NAD+ <=> 3-Phospho-D-glyceroyl phosphate + NADH + H+ (R01061, EC 1.2.1.12, 1.2.1.59). Catalysed by glyceraldehyde 3-phosphate dehydrogenase (phosphorylating): gap (MM271_21575); glyceraldehyde-3-phosphate dehydrogenase (NAD(P)+) (phosphorylating): MM271_19790. Alternatively: D-Glyceraldehyde 3-phosphate + Orthophosphate + NADP+ <=> 3-Phospho-D-glyceroyl phosphate + NADPH + H+ (R01063, EC 1.2.1.59). Catalysed by glyceraldehyde-3-phosphate dehydrogenase (NAD(P)+) (phosphorylating): MM271_19790.
Step 7: 3-Phospho-D-glyceroyl phosphate <=> 3-Phospho-D-glycerate. ATP + 3-Phospho-D-glycerate <=> ADP + 3-Phospho-D-glyceroyl phosphate (R01512, EC 2.7.2.3). Catalysed by phosphoglycerate kinase: MM271_21570.
Step 8: 3-Phospho-D-glycerate <=> 2-Phospho-D-glycerate. 2-Phospho-D-glycerate <=> 3-Phospho-D-glycerate (R01518, EC 5.4.2.11, 5.4.2.12). Catalysed by 2,3-bisphosphoglycerate-dependent phosphoglycerate mutase: MM271_06440, MM271_13190; 2,3-bisphosphoglycerate-independent phosphoglycerate mutase: gpmI (MM271_21560).
Step 9: 2-Phospho-D-glycerate <=> Phosphoenolpyruvate. 2-Phospho-D-glycerate <=> Phosphoenolpyruvate + H2O (R00658, EC 4.2.1.11). Catalysed by enolase 1/2/3: eno (MM271_21555).
Step 10: Phosphoenolpyruvate => Pyruvate. ATP + Pyruvate <=> ADP + Phosphoenolpyruvate (R00200, EC 2.7.1.40). Catalysed by pyruvate kinase: pyk (MM271_19865).

Citrate cycle (TCA cycle, Krebs cycle) (module M00009, complete in this genome)
Step 1: Acetyl-CoA + Oxaloacetate <=> Citrate. Citrate + CoA <=> Acetyl-CoA + H2O + Oxaloacetate (R00351, EC 2.3.3.1, 2.3.3.5). Catalysed by citrate synthase: MM271_11325; 2-methylcitrate synthase: citZ (MM271_19845).
Step 2: Citrate => Isocitrate. Citrate <=> cis-Aconitate + H2O (R01325, EC 4.2.1.3). Catalysed by aconitate hydratase A / 2-methylisocitrate dehydratase: acnA (MM271_15600). Then: Isocitrate <=> cis-Aconitate + H2O (R01900, EC 4.2.1.3). Catalysed by aconitate hydratase A / 2-methylisocitrate dehydratase: acnA. Alternatively: Citrate <=> Isocitrate (R01324, EC 4.2.1.3). Catalysed by aconitate hydratase A / 2-methylisocitrate dehydratase: acnA.
Step 3: Isocitrate => 2-Oxoglutarate. Isocitrate + NADP+ <=> Oxalosuccinate + NADPH + H+ (R01899, EC 1.1.1.42). Catalysed by isocitrate dehydrogenase: MM271_09530, icd (MM271_19840). Then: Oxalosuccinate <=> 2-Oxoglutarate + CO2 (R00268, EC 1.1.1.42). Catalysed by isocitrate dehydrogenase: MM271_09530, icd. Alternatively: Isocitrate + NADP+ <=> 2-Oxoglutarate + CO2 + NADPH + H+ (R00267, EC 1.1.1.42). Catalysed by isocitrate dehydrogenase: MM271_09530, icd.
Step 4: 2-Oxoglutarate + Enzyme N6-(lipoyl)lysine => [Dihydrolipoyllysine-residue succinyltransferase] S-succinyldihydrolipoyllysine. 2-Oxoglutarate + Thiamin diphosphate <=> 3-Carboxy-1-hydroxypropyl-ThPP + CO2 (R00621, EC 1.2.4.2). Catalysed by 2-oxoglutarate dehydrogenase E1 component: MM271_15255. Then: 3-Carboxy-1-hydroxypropyl-ThPP + Enzyme N6-(lipoyl)lysine <=> [Dihydrolipoyllysine-residue succinyltransferase] S-succinyldihydrolipoyllysine + Thiamin diphosphate (R03316, EC 1.2.4.2). Catalysed by 2-oxoglutarate dehydrogenase E1 component: MM271_15255. Alternatively: 2-Oxoglutarate + Enzyme N6-(lipoyl)lysine <=> [Dihydrolipoyllysine-residue succinyltransferase] S-succinyldihydrolipoyllysine + CO2 (R01700, EC 1.2.4.2). Catalysed by 2-oxoglutarate dehydrogenase E1 component: MM271_15255.
Step 5: [Dihydrolipoyllysine-residue succinyltransferase] S-succinyldihydrolipoyllysine => Succinyl-CoA + Enzyme N6-(dihydrolipoyl)lysine. Succinyl-CoA + Enzyme N6-(dihydrolipoyl)lysine <=> CoA + [Dihydrolipoyllysine-residue succinyltransferase] S-succinyldihydrolipoyllysine (R02570, EC 2.3.1.61). Catalysed by 2-oxoglutarate dehydrogenase E2 component (dihydrolipoamide succinyltransferase): odhB (MM271_15250).
Step 6: Enzyme N6-(dihydrolipoyl)lysine => Enzyme N6-(lipoyl)lysine. Enzyme N6-(dihydrolipoyl)lysine + NAD+ <=> Enzyme N6-(lipoyl)lysine + NADH + H+ (R07618, EC 1.8.1.4). Catalysed by dihydrolipoyl dehydrogenase: lpdA (MM271_04430), lpdA (MM271_10275), lpdA (MM271_17505).
- Alternative to steps 4-5: 2-Oxoglutarate <=> Succinyl-CoA. 2 Reduced ferredoxin + Succinyl-CoA + CO2 + 2 H+ <=> 2 Oxidized ferredoxin + 2-Oxoglutarate + CoA (R01197, EC 1.2.7.11, 1.2.7.3). Catalysed by 2-oxoglutarate/2-oxoacid ferredoxin oxidoreductase subunit beta: MM271_16260.
Step 7: Succinyl-CoA <=> Succinate. ATP + Succinate + CoA <=> ADP + Orthophosphate + Succinyl-CoA (R00405, EC 6.2.1.5). Catalysed by succinyl-CoA synthetase alpha subunit: sucD (MM271_16720); succinyl-CoA synthetase beta subunit: sucC (MM271_16725).
Step 8: Succinate <=> Fumarate. Quinone + Succinate <=> Hydroquinone + Fumarate (R02164, EC 1.3.5.1). Catalysed by succinate dehydrogenase flavoprotein subunit: sdhA (MM271_19580); succinate dehydrogenase iron-sulfur subunit: sdhB (MM271_19575); succinate dehydrogenase cytochrome b subunit: MM271_19585.
Step 9: Fumarate <=> (S)-Malate. (S)-Malate <=> Fumarate + H2O (R01082, EC 4.2.1.2). Catalysed by fumarate hydratase, class I: MM271_03300; fumarate hydratase, class II: fumC (MM271_18175).
Step 10: (S)-Malate => Oxaloacetate. (S)-Malate + NAD+ <=> Oxaloacetate + NADH + H+ (R00342, EC 1.1.1.37). Catalysed by malate dehydrogenase: mdh (MM271_19835). Alternatively: (S)-Malate + Quinone <=> Oxaloacetate + Hydroquinone (R00361, EC 1.1.5.4). Catalysed by malate dehydrogenase (quinone): MM271_23335.

Glyoxylate cycle (module M00012, complete in this genome)
Step 1: Acetyl-CoA + Oxaloacetate <=> Citrate. Reaction R00351 (MM271_11325, citZ), as in step 1 of module M00009.
Step 2: Citrate => cis-Aconitate. Reaction R01325 (acnA), as in step 2 of module M00009.
Step 3: cis-Aconitate => Isocitrate. Reaction R01900 (acnA), as in step 2 of module M00009.
Step 4: Isocitrate => Glyoxylate. Isocitrate <=> Succinate + Glyoxylate (R00479, EC 4.1.3.1). Catalysed by isocitrate/methylisocitrate lyase: aceA (MM271_17610).
Step 5: Acetyl-CoA + Glyoxylate <=> (S)-Malate. (S)-Malate + CoA <=> Acetyl-CoA + H2O + Glyoxylate (R00472, EC 2.3.3.9). Catalysed by malate synthase: aceB (MM271_17615).
Step 6: (S)-Malate <=> Oxaloacetate. Reaction R00342 (mdh), as in step 10 of module M00009.

Glycine cleavage system (module M00621, complete in this genome)
Step 1: Glycine + Lipoylprotein <=> [Protein]-S8-aminomethyldihydrolipoyllysine + CO2 (R03425, EC 1.4.4.2). Catalysed by glycine cleavage system P protein (glycine dehydrogenase) subunit 1: gcvPA (MM271_09985); glycine cleavage system P protein (glycine dehydrogenase) subunit 2: gcvPB (MM271_09990).
Step 2: [Protein]-S8-aminomethyldihydrolipoyllysine + Tetrahydrofolate <=> Dihydrolipoylprotein + 5,10-Methylenetetrahydrofolate + Ammonia (R04125, EC 2.1.2.10). Catalysed by glycine cleavage system T protein (aminomethyltransferase): gcvT (MM271_09980).
Step 3: Dihydrolipoylprotein => Lipoylprotein. Dihydrolipoylprotein + NAD+ <=> Lipoylprotein + NADH + H+ (R03815, EC 1.8.1.4). Catalysed by dihydrolipoyl dehydrogenase: lpdA.
Step 4: From the substrate of step 2: Glycine + Tetrahydrofolate => Ammonia + 5,10-Methylenetetrahydrofolate. Glycine + Tetrahydrofolate + NAD+ <=> 5,10-Methylenetetrahydrofolate + Ammonia + CO2 + NADH + H+ (R01221, EC 1.4.1.27). Catalysed by glycine cleavage system P protein (glycine dehydrogenase) subunit 1: gcvPA; glycine cleavage system P protein (glycine dehydrogenase) subunit 2: gcvPB; dihydrolipoyl dehydrogenase: lpdA; glycine cleavage system T protein (aminomethyltransferase): gcvT; glycine cleavage system H protein: gcvH (MM271_21330).

Serine biosynthesis, glycerate-3P => serine (module M00020, complete in this genome)
Step 1: 3-Phospho-D-glycerate => 3-Phosphonooxypyruvate. 3-Phospho-D-glycerate + NAD+ <=> 3-Phosphonooxypyruvate + NADH + H+ (R01513, EC 1.1.1.95). Catalysed by D-3-phosphoglycerate dehydrogenase / 2-oxoglutarate reductase: serA (MM271_14195).
Step 2: 3-Phosphonooxypyruvate => O-Phospho-L-serine. O-Phospho-L-serine + 2-Oxoglutarate <=> 3-Phosphonooxypyruvate + L-Glutamate (R04173, EC 2.6.1.52). Catalysed by phosphoserine aminotransferase: serC (MM271_07765).
Step 3: O-Phospho-L-serine => L-Serine. O-Phospho-L-serine + H2O <=> L-Serine + Orthophosphate (R00582, EC 3.1.3.3). Catalysed by phosphoserine phosphatase: MM271_15275.

Cysteine biosynthesis, serine => cysteine (module M00021, complete in this genome)
Step 1: L-Serine => O-Acetyl-L-serine. L-Serine + Acetyl-CoA <=> O-Acetyl-L-serine + CoA (R00586, EC 2.3.1.30). Catalysed by serine O-acetyltransferase: cysE (MM271_00595).
Step 2: O-Acetyl-L-serine + Hydrogen sulfide => L-Cysteine. O-Acetyl-L-serine + Hydrogen sulfide <=> L-Cysteine + Acetate (R00897, EC 2.5.1.47). Catalysed by cysteine synthase: cysK (MM271_00410), cysK (MM271_20325).

Phosphate acetyltransferase-acetate kinase pathway, acetyl-CoA => acetate (module M00579, complete in this genome)
Step 1: Acetyl-CoA <=> Acetyl phosphate. Acetyl-CoA + Orthophosphate <=> CoA + Acetyl phosphate (R00230, EC 2.3.1.8). Catalysed by phosphate acetyltransferase: pta (MM271_22950).
Step 2: Acetyl phosphate <=> Acetate. ATP + Acetate <=> ADP + Acetyl phosphate (R00315, EC 2.7.2.1). Catalysed by acetate kinase: MM271_19990.

Reductive pentose phosphate cycle (Calvin cycle) (module M00165, partly present)
Step 1: CO2 + D-Ribulose 1,5-bisphosphate => 3-Phospho-D-glycerate. Reaction R00024. No gene is listed for this step.
Step 2: 3-Phospho-D-glycerate <=> 3-Phospho-D-glyceroyl phosphate. Reaction R01512 (MM271_21570), as in step 7 of module M00001.
Step 3: 3-Phospho-D-glyceroyl phosphate <=> D-Glyceraldehyde 3-phosphate. Reaction R01061 (gap, MM271_19790), as in step 6 of module M00001. Alternatively: Reaction R01063 (MM271_19790), as in step 6 of module M00001.
Step 4: D-Glyceraldehyde 3-phosphate <=> Glycerone phosphate. Reaction R01015 (tpiA), as in step 5 of module M00001.
Step 5: D-Glyceraldehyde 3-phosphate + Glycerone phosphate <=> D-Fructose 1,6-bisphosphate. Reaction R01068 (MM271_22830), as in step 4 of module M00001.
Step 6: D-Fructose 1,6-bisphosphate => D-Fructose 6-phosphate. D-Fructose 1,6-bisphosphate + H2O <=> D-Fructose 6-phosphate + Orthophosphate (R00762, EC 3.1.3.11). Catalysed by fructose-1,6-bisphosphatase II: glpX (MM271_22815).
Step 7: D-Fructose 6-phosphate + D-Glyceraldehyde 3-phosphate <=> D-Erythrose 4-phosphate + D-Xylulose 5-phosphate. Reaction R01067 (tkt), as in step 8 of module M00004.
Step 8: D-Erythrose 4-phosphate + Glycerone phosphate => Sedoheptulose 1,7-bisphosphate. Sedoheptulose 1,7-bisphosphate <=> Glycerone phosphate + D-Erythrose 4-phosphate (R01829, EC 4.1.2.13). Catalysed by fructose-bisphosphate aldolase, class II: MM271_22830.
Step 9: From the product of step 7: D-Erythrose 4-phosphate + D-Fructose 6-phosphate <=> Sedoheptulose 7-phosphate + D-Glyceraldehyde 3-phosphate. Reaction R08575 (fsa), as in step 7 of module M00004.
Step 10: From the product of step 8: Sedoheptulose 1,7-bisphosphate => Sedoheptulose 7-phosphate. Reaction R01845. No gene is listed for this step.
Step 11: Sedoheptulose 7-phosphate + D-Glyceraldehyde 3-phosphate <=> D-Ribose 5-phosphate + D-Xylulose 5-phosphate. Reaction R01641 (tkt), as in step 6 of module M00004.
Step 12: D-Ribose 5-phosphate <=> D-Ribulose 5-phosphate. Reaction R01056 (rpiB), as in step 5 of module M00004.
Step 13: From the product of step 11: D-Xylulose 5-phosphate <=> D-Ribulose 5-phosphate. Reaction R01529 (rpe), as in step 4 of module M00004.
Step 14: D-Ribulose 5-phosphate => D-Ribulose 1,5-bisphosphate. Reaction R01523. No gene is listed for this step.

Reductive citrate cycle (Arnon-Buchanan cycle) (module M00173, partly present)
Step 1: Acetyl-CoA <=> Pyruvate. 2 Reduced ferredoxin + Acetyl-CoA + CO2 + 2 H+ <=> 2 Oxidized ferredoxin + Pyruvate + CoA (R01196, EC 1.2.7.1, 1.2.7.11). Catalysed by pyruvate ferredoxin oxidoreductase alpha subunit: MM271_02670; pyruvate ferredoxin oxidoreductase gamma subunit: MM271_02675; 2-oxoglutarate/2-oxoacid ferredoxin oxidoreductase subunit beta: MM271_16260.
Step 2: Pyruvate => Phosphoenolpyruvate. Reaction R00199 or R00206. No gene is listed for this step.
Step 3: Phosphoenolpyruvate => Oxaloacetate. Reaction R00345. No gene is listed for this step.
- Alternative to steps 2-3: Pyruvate => Oxaloacetate. ATP + Pyruvate + HCO3- <=> ADP + Orthophosphate + Oxaloacetate (R00344, EC 6.4.1.1). Catalysed by pyruvate carboxylase: pyc (MM271_17385).
Step 4: Oxaloacetate <=> (S)-Malate. Reaction R00342 (mdh), as in step 10 of module M00009.
Step 5: (S)-Malate <=> Fumarate. Reaction R01082 (MM271_03300, fumC), as in step 9 of module M00009.
Step 6: Fumarate <=> Succinate. Reaction R02164 (sdhA, sdhB, MM271_19585), as in step 8 of module M00009.
Step 7: Succinate <=> Succinyl-CoA. Reaction R00405 (sucD, sucC), as in step 7 of module M00009.
Step 8: Succinyl-CoA <=> 2-Oxoglutarate. Reaction R01197 (MM271_16260), as in the alternative to steps 4-5 of module M00009.
Step 9: 2-Oxoglutarate <=> Isocitrate. Reaction R00267 (MM271_09530, icd), as in step 3 of module M00009.
Step 10: Isocitrate => cis-Aconitate. Reaction R01900 (acnA), as in step 2 of module M00009.
Step 11: cis-Aconitate => Citrate. Reaction R01325 (acnA), as in step 2 of module M00009.
Step 12: Citrate => (3S)-Citryl-CoA. Reaction R01322. No gene is listed for this step.
Step 13: (3S)-Citryl-CoA => Oxaloacetate + Acetyl-CoA. Reaction R00354. No gene is listed for this step.

Semi-phosphorylative Entner-Doudoroff pathway, gluconate => glycerate-3P (module M00308, partly present)
Step 1: D-Gluconic acid => 2-Dehydro-3-deoxy-D-gluconate. Reaction R01538. No gene is listed for this step.
Step 2: 2-Dehydro-3-deoxy-D-gluconate => 2-Dehydro-3-deoxy-6-phospho-D-gluconate. ATP + 2-Dehydro-3-deoxy-D-gluconate <=> ADP + 2-Dehydro-3-deoxy-6-phospho-D-gluconate (R01541, EC 2.7.1.45). Catalysed by 2-dehydro-3-deoxygluconokinase: MM271_04645.
Step 3: 2-Dehydro-3-deoxy-6-phospho-D-gluconate <=> D-Glyceraldehyde 3-phosphate + Pyruvate (R05605, EC 4.1.2.14). Catalysed by 2-dehydro-3-deoxyphosphogluconate aldolase / (4S)-4-hydroxy-2-oxoglutarate aldolase: MM271_04640.
Step 4: D-Glyceraldehyde 3-phosphate <=> 3-Phospho-D-glyceroyl phosphate. Reaction R01061 (gap, MM271_19790), as in step 6 of module M00001. Alternatively: Reaction R01063 (MM271_19790), as in step 6 of module M00001.
Step 5: 3-Phospho-D-glyceroyl phosphate <=> 3-Phospho-D-glycerate. Reaction R01512 (MM271_21570), as in step 7 of module M00001.

Propanoyl-CoA metabolism, propanoyl-CoA => succinyl-CoA (module M00741, partly present)
Step 1: Propanoyl-CoA => (S)-Methylmalonyl-CoA. ATP + Propanoyl-CoA + HCO3- <=> ADP + Orthophosphate + (S)-Methylmalonyl-CoA (R01859, EC 6.4.1.3). Catalysed by propionyl-CoA carboxylase beta subunit: MM271_18900.
Step 2: (S)-Methylmalonyl-CoA => (R)-Methylmalonyl-CoA. (R)-Methylmalonyl-CoA <=> (S)-Methylmalonyl-CoA (R02765, EC 5.1.99.1). Catalysed by methylmalonyl-CoA/ethylmalonyl-CoA epimerase: mce (MM271_10340).
Step 3: (R)-Methylmalonyl-CoA <=> Succinyl-CoA (R00833, EC 5.4.99.2). Catalysed by methylmalonyl-CoA mutase: scpA (MM271_18890), MM271_18895.

Further reactions
- Acetyl-CoA => Malonyl-CoA. ATP + Acetyl-CoA + HCO3- <=> ADP + Orthophosphate + Malonyl-CoA (R00742, EC 6.4.1.2). Catalysed by acetyl-CoA carboxylase, biotin carboxylase subunit: accC (MM271_10125), MM271_17960; acetyl-CoA carboxylase carboxyl transferase subunit alpha: accA (MM271_19875); acetyl-CoA carboxylase carboxyl transferase subunit beta: accD (MM271_19880); acetyl-CoA carboxylase biotin carboxyl carrier protein: accB (MM271_10120), MM271_17955.
- Crotonoyl-CoA <=> (S)-3-Hydroxybutanoyl-CoA. (S)-3-Hydroxybutanoyl-CoA <=> Crotonoyl-CoA + H2O (R03026, EC 4.2.1.150, 4.2.1.17). Catalysed by short-chain-enoyl-CoA hydratase: MM271_17945; enoyl-CoA hydratase / 3-hydroxyacyl-CoA dehydrogenase: MM271_15795.
- (S)-3-Hydroxybutanoyl-CoA <=> Acetoacetyl-CoA. (S)-3-Hydroxybutanoyl-CoA + NAD+ <=> Acetoacetyl-CoA + NADH + H+ (R01975, EC 1.1.1.35). Catalysed by 3-hydroxyacyl-CoA dehydrogenase: MM271_21355; enoyl-CoA hydratase / 3-hydroxyacyl-CoA dehydrogenase: MM271_15795.
- Acetoacetyl-CoA <=> Acetyl-CoA. 2 Acetyl-CoA <=> CoA + Acetoacetyl-CoA (R00238, EC 2.3.1.9). Catalysed by acetyl-CoA C-acetyltransferase: MM271_08615, MM271_17980, MM271_22880.
- (2S)-Ethylmalonyl-CoA <=> (2R)-Ethylmalonyl-CoA (R09979, EC 5.1.99.1). Catalysed by methylmalonyl-CoA/ethylmalonyl-CoA epimerase: mce.
- Hydrogen peroxide => Oxygen. 2 Hydrogen peroxide <=> Oxygen + 2 H2O (R00009, EC 1.11.1.6). Catalysed by catalase: MM271_23120.
- Glyoxylate + L-Glutamate => 2-Oxoglutarate + Glycine. Glycine + 2-Oxoglutarate <=> Glyoxylate + L-Glutamate (R00372, EC 2.6.1.44). Catalysed by alanine-glyoxylate transaminase / serine-glyoxylate transaminase / serine-pyruvate transaminase: MM271_13545.
- Glyoxylate => Glycine. L-Alanine + Glyoxylate <=> Pyruvate + Glycine (R00369, EC 2.6.1.44). Catalysed by alanine-glyoxylate transaminase / serine-glyoxylate transaminase / serine-pyruvate transaminase: MM271_13545.
- Glycine => L-Serine. 5,10-Methylenetetrahydrofolate + Glycine + H2O <=> Tetrahydrofolate + L-Serine (R00945, EC 2.1.2.1). Catalysed by glycine hydroxymethyltransferase: MM271_22710.
- L-Serine + Glyoxylate <=> Hydroxypyruvate + Glycine (R00588, EC 2.6.1.45). Catalysed by alanine-glyoxylate transaminase / serine-glyoxylate transaminase / serine-pyruvate transaminase: MM271_13545.
- (S)-Malate <=> Pyruvate. (S)-Malate + NAD+ <=> Pyruvate + CO2 + NADH + H+ (R00214, EC 1.1.1.38). Catalysed by malate dehydrogenase (oxaloacetate-decarboxylating): MM271_19890.
- Acetate => Acetyl-CoA. ATP + Acetate + CoA <=> AMP + Diphosphate + Acetyl-CoA (R00235, EC 6.2.1.1). Catalysed by acetyl-CoA synthetase: acsA (MM271_20090).
- Formate + Tetrahydrofolate => 10-Formyltetrahydrofolate. Tetrahydrofolate + Formate + ATP <=> ADP + Orthophosphate + 10-Formyltetrahydrofolate (R00943, EC 6.3.4.3). Catalysed by formate--tetrahydrofolate ligase: MM271_04435.
- 10-Formyltetrahydrofolate => 5,10-Methenyltetrahydrofolate. 5,10-Methenyltetrahydrofolate + H2O <=> 10-Formyltetrahydrofolate + H+ (R01655, EC 3.5.4.9). Catalysed by methylenetetrahydrofolate dehydrogenase (NADP+) / methenyltetrahydrofolate cyclohydrolase: folD (MM271_10140).
- 5,10-Methenyltetrahydrofolate => 5,10-Methylenetetrahydrofolate. 5,10-Methylenetetrahydrofolate + NADP+ <=> 5,10-Methenyltetrahydrofolate + NADPH (R01220, EC 1.5.1.5). Catalysed by methylenetetrahydrofolate dehydrogenase (NADP+) / methenyltetrahydrofolate cyclohydrolase: folD.
- Propanoyl-CoA => Propenoyl-CoA. Electron-transferring flavoprotein + Propanoyl-CoA <=> Reduced electron-transferring flavoprotein + Propenoyl-CoA (R04432, EC 1.3.8.1). Catalysed by butyryl-CoA dehydrogenase: MM271_22865.
- Oxaloacetate => Phosphoenolpyruvate. ATP + Oxaloacetate <=> ADP + Phosphoenolpyruvate + CO2 (R00341, EC 4.1.1.49). Catalysed by phosphoenolpyruvate carboxykinase (ATP): pckA (MM271_20465).
- D-Ribose 5-phosphate <=> 5-Phospho-alpha-D-ribose 1-diphosphate. ATP + D-Ribose 5-phosphate <=> AMP + 5-Phospho-alpha-D-ribose 1-diphosphate (R01049, EC 2.7.6.1). Catalysed by ribose-phosphate pyrophosphokinase: MM271_00290.
- (Z)-But-2-ene-1,2,3-tricarboxylate <=> (2S,3R)-3-Hydroxybutane-1,2,3-tricarboxylate. (2S,3R)-3-Hydroxybutane-1,2,3-tricarboxylate <=> (Z)-But-2-ene-1,2,3-tricarboxylate + H2O (R04425, EC 4.2.1.99). Catalysed by aconitate hydratase A / 2-methylisocitrate dehydratase: acnA.
- D-Glyceraldehyde => D-Glycerate. D-Glyceraldehyde + H2O + Oxidized ferredoxin <=> D-Glycerate + H+ + Reduced ferredoxin (R08571, EC 1.2.7.5). Catalysed by aldehyde:ferredoxin oxidoreductase: MM271_13025.
- Pyruvate => Acetyl-CoA. Pyruvate + CoA + NAD+ <=> Acetyl-CoA + CO2 + NADH + H+ (R00209, EC 1.2.1.104). Catalysed by pyruvate dehydrogenase E1 component subunit alpha: pdhA (MM271_04415), pdhA (MM271_17520); pyruvate dehydrogenase E1 component subunit beta: MM271_17515; dihydrolipoyl dehydrogenase: lpdA; pyruvate dehydrogenase E2 component (dihydrolipoyllysine-residue acetyltransferase): MM271_04425, MM271_17510.
- Butanoyl-CoA => Crotonoyl-CoA. Butanoyl-CoA + FAD <=> FADH2 + Crotonoyl-CoA (R01175, EC 1.3.8.1). Catalysed by butyryl-CoA dehydrogenase: MM271_22865.
- (S)-3-Hydroxybutanoyl-CoA <=> Acetoacetyl-CoA. (S)-3-Hydroxybutanoyl-CoA + NADP+ <=> Acetoacetyl-CoA + NADPH + H+ (R01976, EC 1.1.1.157). Catalysed by 3-hydroxybutyryl-CoA dehydrogenase: MM271_08630, MM271_14550, MM271_22875.
- 2-Oxoglutarate => Succinyl-CoA. 2-Oxoglutarate + CoA + NAD+ <=> Succinyl-CoA + CO2 + NADH + H+ (R08549, EC 1.2.1.105). Catalysed by 2-oxoglutarate dehydrogenase E1 component: MM271_15255; dihydrolipoyl dehydrogenase: lpdA; 2-oxoglutarate dehydrogenase E2 component (dihydrolipoamide succinyltransferase): odhB.
- alpha-D-Glucose 6-phosphate <=> beta-D-Fructose 6-phosphate (R02740, EC 5.3.1.9). Catalysed by glucose-6-phosphate isomerase: MM271_20945.
- L-Serine => Ammonia + Pyruvate. L-Serine <=> Pyruvate + Ammonia (R00220, EC 4.3.1.17, 4.3.1.19). Catalysed by L-serine dehydratase: sdaAA (MM271_16855), sdaAB (MM271_16860); threonine dehydratase: ilvA (MM271_13615).
- D-Gluconic acid => 6-Phospho-D-gluconate. ATP + D-Gluconic acid <=> ADP + 6-Phospho-D-gluconate (R01737, EC 2.7.1.12). Catalysed by gluconokinase: MM271_12105.
- Formaldehyde => Formate. S-(Hydroxymethyl)glutathione + NAD+ <=> S-Formylglutathione + NADH + H+ (R06983, EC 1.1.1.284). Catalysed by S-(hydroxymethyl)glutathione dehydrogenase / alcohol dehydrogenase: MM271_08230.

Modules complete in this genome
- Serine biosynthesis, glycerate-3P => serine (M00020)
- Cysteine biosynthesis, serine => cysteine (M00021)
- Citrate cycle, first carbon oxidation, oxaloacetate => 2-oxoglutarate (M00010)
- Citrate cycle, second carbon oxidation, 2-oxoglutarate => oxaloacetate (M00011)
- Glyoxylate cycle (M00012)
- Glycolysis, core module involving three-carbon compounds (M00002)
- Pentose phosphate pathway (Pentose phosphate cycle) (M00004)
- PRPP biosynthesis, ribose-5P => PRPP (M00005)
- Pentose phosphate pathway, oxidative phase, glucose-6P => ribulose-5P (M00006)
- Glycolysis (Embden-Meyerhof pathway), glucose => pyruvate (M00001)
- Pentose phosphate pathway, non-oxidative phase, fructose-6P => ribose-5P (M00007)
- Citrate cycle (TCA cycle, Krebs cycle) (M00009)
- Glycine cleavage system (M00621)
- Phosphate acetyltransferase-acetate kinase pathway, acetyl-CoA => acetate (M00579)
- Pyruvate oxidation, pyruvate => acetyl-CoA (M00307)
